One subsystem of Path2Models BMID000000141812, a genome-scale metabolic model of Arthromitus sp. (strain SFB-mouse-Japan): 1 reaction and 4 genes.
The model assigns no subsystems; reactions are grouped by the KEGG pathway of their KEGG reaction, so a group may be only a fragment of its pathway. Arrows are two-way because the pipeline did not curate directions.

reaction | equation | compartment | EC | gene rule | PMID
Acetyl-CoA:carbon-dioxide ligase (ADP-forming) | H(+) + malonyl-CoA(5-) + ADP + phosphate <=> acetyl-CoA(4-) + ATP + bicarbonate | intracellular | 6.4.1.2 | SFBM_0845 or SFBM_0846 or SFBM_0847 or SFBM_0849 | -

Subsystem: Tetracycline biosynthesis